One subsystem of EMBL GEMs Clostridium butyricum KNU L09, a genome-scale metabolic model of Clostridium butyricum KNU L09: 104 reactions and 44 genes.
The model file names no subsystems; reactions are grouped by the subsystem or pathway that their identifiers have in BiGG, VMH, KEGG or MetaCyc, so a group may be only a fragment of its pathway.

1. 3-oxoacyl-[acyl-carrier-protein] reductase (n-C4:0), EC 1.1.1.100
   Acetoacetyl-ACP + H+ + Nicotinamide adenine dinucleotide phosphate - reduced <-> (3R)-3-Hydroxyacyl-[acyl-carrier protein] + Nicotinamide adenine dinucleotide phosphate  (cytosol)
   Genes: fabG or WP_002579715.1 or WP_003427677.1

2. 3-hydroxyacyl-[acyl-carrier-protein] dehydratase (n-C4:0), EC 4.2.1.58
   (3R)-3-Hydroxyacyl-[acyl-carrier protein] -> But-2-enoyl-[acyl-carrier protein] + H2O  (cytosol)
   Genes: fabZ

3. Enoyl-[acyl-carrier-protein] reductase (NADH) (n-C4:0), EC 2.3.1.-
   But-2-enoyl-[acyl-carrier protein] + H+ + Nicotinamide adenine dinucleotide - reduced -> Butyryl-ACP (n-C4:0ACP) + Nicotinamide adenine dinucleotide  (cytosol)
   Genes: fabK

4. 3-oxoacyl-[acyl-carrier-protein] synthase (n-C6:0), EC 2.3.1.86
   Butyryl-ACP (n-C4:0ACP) + H+ + Malonyl-[acyl-carrier protein] -> 3-Oxohexanoyl-[acyl-carrier protein] + Acyl carrier protein + CO2  (cytosol)
   Genes: fabF

5. 3-oxoacyl-[acyl-carrier-protein] reductase (n-C6:0), EC 2.3.1.86
   3-Oxohexanoyl-[acyl-carrier protein] + H+ + Nicotinamide adenine dinucleotide phosphate - reduced <-> (R)-3-Hydroxyhexanoyl-[acyl-carrier protein] + Nicotinamide adenine dinucleotide phosphate  (cytosol)
   Genes: fabG or WP_002579715.1 or WP_003427677.1

6. 3-hydroxyacyl-[acyl-carrier-protein] dehydratase (n-C6:0), EC 4.2.1.59
   (R)-3-Hydroxyhexanoyl-[acyl-carrier protein] -> H2O + Trans-Hex-2-enoyl-[acyl-carrier protein]  (cytosol)
   Genes: fabZ

7. Enoyl-[acyl-carrier-protein] reductase (NADH) (n-C6:0), EC 2.3.1.-
   H+ + Nicotinamide adenine dinucleotide - reduced + Trans-Hex-2-enoyl-[acyl-carrier protein] -> Hexanoyl-ACP (n-C6:0ACP) + Nicotinamide adenine dinucleotide  (cytosol)
   Genes: fabK

8. 3-oxoacyl-[acyl-carrier-protein] synthase (n-C8:0), EC 2.3.1.86
   H+ + Hexanoyl-ACP (n-C6:0ACP) + Malonyl-[acyl-carrier protein] -> 3-Oxooctanoyl-[acyl-carrier protein] + Acyl carrier protein + CO2  (cytosol)
   Genes: fabF

9. 3-oxoacyl-[acyl-carrier-protein] reductase (n-C8:0), EC 2.3.1.86
   3-Oxooctanoyl-[acyl-carrier protein] + H+ + Nicotinamide adenine dinucleotide phosphate - reduced <-> (R)-3-Hydroxyoctanoyl-[acyl-carrier protein] + Nicotinamide adenine dinucleotide phosphate  (cytosol)
   Genes: fabG or WP_002579715.1 or WP_003427677.1

10. 3-hydroxyacyl-[acyl-carrier-protein] dehydratase (n-C8:0), EC 4.2.1.59
   (R)-3-Hydroxyoctanoyl-[acyl-carrier protein] -> H2O + Trans-Oct-2-enoyl-[acyl-carrier protein]  (cytosol)
   Genes: fabZ

11. Enoyl-[acyl-carrier-protein] reductase (NADH) (n-C8:0), EC 2.3.1.-
   H+ + Nicotinamide adenine dinucleotide - reduced + Trans-Oct-2-enoyl-[acyl-carrier protein] -> Nicotinamide adenine dinucleotide + Octanoyl-ACP (n-C8:0ACP)  (cytosol)
   Genes: fabK

12. 3-oxoacyl-[acyl-carrier-protein] synthase (n-C10:0), EC 2.3.1.86
   H+ + Malonyl-[acyl-carrier protein] + Octanoyl-ACP (n-C8:0ACP) -> 3-Oxodecanoyl-[acyl-carrier protein] + Acyl carrier protein + CO2  (cytosol)
   Genes: fabF

13. 3-oxoacyl-[acyl-carrier-protein] reductase (n-C10:0), EC 2.3.1.86
   3-Oxodecanoyl-[acyl-carrier protein] + H+ + Nicotinamide adenine dinucleotide phosphate - reduced <-> (R)-3-Hydroxydecanoyl-[acyl-carrier protein] + Nicotinamide adenine dinucleotide phosphate  (cytosol)
   Genes: fabG or WP_002579715.1 or WP_003427677.1

14. 3-hydroxyacyl-[acyl-carrier-protein] dehydratase (n-C10:0), EC 4.2.1.59
   (R)-3-Hydroxydecanoyl-[acyl-carrier protein] -> H2O + Trans-Dec-2-enoyl-[acyl-carrier protein]  (cytosol)
   Genes: fabZ

15. Enoyl-[acyl-carrier-protein] reductase (NADH) (n-C10:0), EC 2.3.1.-
   H+ + Nicotinamide adenine dinucleotide - reduced + Trans-Dec-2-enoyl-[acyl-carrier protein] -> Decanoyl-ACP (n-C10:0ACP) + Nicotinamide adenine dinucleotide  (cytosol)
   Genes: fabK

16. 3-oxoacyl-[acyl-carrier-protein] synthase (n-C12:0), EC 2.3.1.86
   Decanoyl-ACP (n-C10:0ACP) + H+ + Malonyl-[acyl-carrier protein] -> 3-Oxododecanoyl-[acyl-carrier protein] + Acyl carrier protein + CO2  (cytosol)
   Genes: fabF

17. 3-oxoacyl-[acyl-carrier-protein] reductase (n-C12:0), EC 2.3.1.86
   3-Oxododecanoyl-[acyl-carrier protein] + H+ + Nicotinamide adenine dinucleotide phosphate - reduced <-> (R)-3-Hydroxydodecanoyl-[acyl-carrier protein] + Nicotinamide adenine dinucleotide phosphate  (cytosol)
   Genes: fabG or WP_002579715.1 or WP_003427677.1

18. 3-hydroxyacyl-[acyl-carrier-protein] dehydratase (n-C12:0), EC 4.2.1.59
   (R)-3-Hydroxydodecanoyl-[acyl-carrier protein] -> H2O + Trans-Dodec-2-enoyl-[acyl-carrier protein]  (cytosol)
   Genes: fabZ

19. Enoyl-[acyl-carrier-protein] reductase (NADH) (n-C12:0), EC 2.3.1.-
   H+ + Nicotinamide adenine dinucleotide - reduced + Trans-Dodec-2-enoyl-[acyl-carrier protein] -> Dodecanoyl-ACP (n-C12:0ACP) + Nicotinamide adenine dinucleotide  (cytosol)
   Genes: fabK

20. 3-oxoacyl-[acyl-carrier-protein] synthase (n-C14:0), EC 2.3.1.86
   Dodecanoyl-ACP (n-C12:0ACP) + H+ + Malonyl-[acyl-carrier protein] -> 3-Oxotetradecanoyl-[acyl-carrier protein] + Acyl carrier protein + CO2  (cytosol)
   Genes: fabF

21. 3-oxoacyl-[acyl-carrier-protein] reductase (n-C14:0), EC 2.3.1.86
   3-Oxotetradecanoyl-[acyl-carrier protein] + H+ + Nicotinamide adenine dinucleotide phosphate - reduced <-> (R)-3-Hydroxytetradecanoyl-[acyl-carrier protein] + Nicotinamide adenine dinucleotide phosphate  (cytosol)
   Genes: fabG or WP_002579715.1 or WP_003427677.1

22. 3-hydroxyacyl-[acyl-carrier-protein] dehydratase (n-C14:0), EC 4.2.1.59
   (R)-3-Hydroxytetradecanoyl-[acyl-carrier protein] -> H2O + Trans-Tetradec-2-enoyl-[acyl-carrier protein]  (cytosol)
   Genes: fabZ

23. Enoyl-[acyl-carrier-protein] reductase (NADH) (n-C14:0), EC 2.3.1.-
   H+ + Nicotinamide adenine dinucleotide - reduced + Trans-Tetradec-2-enoyl-[acyl-carrier protein] -> Myristoyl-ACP (n-C14:0ACP) + Nicotinamide adenine dinucleotide  (cytosol)
   Genes: fabK

24. 3-oxoacyl-[acyl-carrier-protein] synthase (n-C16:0), EC 2.3.1.86
   H+ + Malonyl-[acyl-carrier protein] + Myristoyl-ACP (n-C14:0ACP) -> 3-Oxohexadecanoyl-[acyl-carrier protein] + Acyl carrier protein + CO2  (cytosol)
   Genes: fabF

25. 3-oxoacyl-[acyl-carrier-protein] reductase (n-C16:0), EC 2.3.1.86
   3-Oxohexadecanoyl-[acyl-carrier protein] + H+ + Nicotinamide adenine dinucleotide phosphate - reduced <-> R-3-hydroxypalmitoyl-[acyl-carrier protein] + Nicotinamide adenine dinucleotide phosphate  (cytosol)
   Genes: fabG or WP_002579715.1 or WP_003427677.1

26. 3-hydroxyacyl-[acyl-carrier-protein] dehydratase (n-C16:0), EC 4.2.1.59
   R-3-hydroxypalmitoyl-[acyl-carrier protein] -> H2O + Trans-Hexadec-2-enoyl-[acyl-carrier protein]  (cytosol)
   Genes: fabZ

27. Enoyl-[acyl-carrier-protein] reductase (NADH) (n-C16:0), EC 1.3.1.9
   H+ + Nicotinamide adenine dinucleotide - reduced + Trans-Hexadec-2-enoyl-[acyl-carrier protein] -> Nicotinamide adenine dinucleotide + Palmitoyl-ACP (n-C16:0ACP)  (cytosol)
   Genes: fabK

28. 3-oxoacyl-[acyl-carrier-protein] synthase (n-C18:0), EC 2.3.1.41
   H+ + Malonyl-[acyl-carrier protein] + Palmitoyl-ACP (n-C16:0ACP) -> 3-Oxooctadecanoyl-[acyl-carrier protein] + Acyl carrier protein + CO2  (cytosol)
   Genes: fabF

29. 3-oxoacyl-[acyl-carrier-protein] reductase (n-C18:0), EC 1.1.1.100
   3-Oxooctadecanoyl-[acyl-carrier protein] + H+ + Nicotinamide adenine dinucleotide phosphate - reduced <-> (R)-3-Hydroxyoctadecanoyl-[acyl-carrier protein] + Nicotinamide adenine dinucleotide phosphate  (cytosol)
   Genes: fabG or WP_002579715.1 or WP_003427677.1

30. 3-hydroxyacyl-[acyl-carrier-protein] dehydratase (n-C18:0), EC 4.2.1.61
   (R)-3-Hydroxyoctadecanoyl-[acyl-carrier protein] -> H2O + Trans-octadec-2-enoyl-[acyl-carrier protein]  (cytosol)
   Genes: fabZ

31. Enoyl-[acyl-carrier-protein] reductase (NADH) (n-C18:0), EC 1.3.1.9
   H+ + Nicotinamide adenine dinucleotide - reduced + Trans-octadec-2-enoyl-[acyl-carrier protein] -> Nicotinamide adenine dinucleotide + Octadecanoyl-ACP (n-C18:0ACP)  (cytosol)
   Genes: fabK

32. Acyl-[acyl-carrier-protein] synthetase (n-C14:0), EC 6.2.1.20
   Acyl carrier protein + ATP + Tetradecanoate (n-C14:0) -> AMP + Myristoyl-ACP (n-C14:0ACP) + Diphosphate  (cytosol)

33. Acyl-[acyl-carrier-protein] synthetase  (n-C16:1)
   Acyl carrier protein + ATP + Hexadecenoate (n-C16:1) -> AMP + Cis-hexadec-9-enoyl-[acyl-carrier protein] (n-C16:1) + Diphosphate  (cytosol)

34. 3-oxoacyl-[acyl-carrier-protein] synthase (n-C18:1), EC 2.3.1.179
   H+ + Cis-hexadec-9-enoyl-[acyl-carrier protein] (n-C16:1) + Malonyl-[acyl-carrier protein] -> 3-oxo-cis-vacc-11-enoyl-[acyl-carrier protein] + Acyl carrier protein + CO2  (cytosol)
   Genes: fabF

35. 3-oxoacyl-[acyl-carrier-protein] reductase (n-C18:1), EC 1.1.1.100
   3-oxo-cis-vacc-11-enoyl-[acyl-carrier protein] + H+ + Nicotinamide adenine dinucleotide phosphate - reduced -> (R)-3-hydroxy-cis-vacc-11-enoyl-[acyl-carrier protein] + Nicotinamide adenine dinucleotide phosphate  (cytosol)
   Genes: fabG or WP_002579715.1 or WP_003427677.1

36. 3-hydroxyacyl-[acyl-carrier-protein] dehydratase (n-C18:1), EC 4.2.1.61
   (R)-3-hydroxy-cis-vacc-11-enoyl-[acyl-carrier protein] -> H2O + Trans-3-cis-11-vacceoyl-[acyl-carrier protein]  (cytosol)
   Genes: fabZ

37. Enoyl-[acyl-carrier-protein] reductase (NADH) (n-C18:1), EC 1.3.1.9
   H+ + Nicotinamide adenine dinucleotide - reduced + Trans-3-cis-11-vacceoyl-[acyl-carrier protein] -> Nicotinamide adenine dinucleotide + Cis-octadec-11-enoyl-[acyl-carrier protein] (n-C18:1)  (cytosol)
   Genes: fabK

38. Acyl-[acyl-carrier-protein] synthetase  (n-C18:1)
   Acyl carrier protein + ATP + Octadecenoate (n-C18:1) -> AMP + Cis-octadec-11-enoyl-[acyl-carrier protein] (n-C18:1) + Diphosphate  (cytosol)

39. Acyl-[acyl-carrier-protein] synthetase  (n-C18:0), EC 6.2.1.20
   Acyl carrier protein + ATP + Octadecanoate (n-C18:0) -> AMP + Octadecanoyl-ACP (n-C18:0ACP) + Diphosphate  (cytosol)

40. Acyl-[acyl-carrier-protein] synthetase  (n-C12:0), EC 6.2.1.
   Acyl carrier protein + ATP + Dodecanoate (n-C12:0) -> AMP + Dodecanoyl-ACP (n-C12:0ACP) + Diphosphate  (cytosol)

41. Trans-2-decenoyl-ACP isomerase
   Trans-Dec-2-enoyl-[acyl-carrier protein] <-> Cis-dec-3-enoyl-[acyl-carrier protein] (n-C10:1)  (cytosol)

42. 3-oxoacyl-[acyl-carrier-protein] synthase (n-C12:1), EC 2.3.1.41
   Cis-dec-3-enoyl-[acyl-carrier protein] (n-C10:1) + H+ + Malonyl-[acyl-carrier protein] -> 3-oxo-cis-dodec-5-enoyl-[acyl-carrier protein] + Acyl carrier protein + CO2  (cytosol)
   Genes: fabF

43. 3-oxoacyl-[acyl-carrier-protein] reductase (n-C12:1), EC 1.1.1.100
   3-oxo-cis-dodec-5-enoyl-[acyl-carrier protein] + H+ + Nicotinamide adenine dinucleotide phosphate - reduced -> (R)-3-hydroxy-cis-dodec-5-enoyl-[acyl-carrier protein] + Nicotinamide adenine dinucleotide phosphate  (cytosol)
   Genes: fabG or WP_002579715.1 or WP_003427677.1

44. 3-hydroxyacyl-[acyl-carrier-protein] dehydratase (n-C12:1), EC 4.2.1.61
   (R)-3-hydroxy-cis-dodec-5-enoyl-[acyl-carrier protein] -> H2O + Trans-3-cis-5-dodecenoyl-[acyl-carrier protein]  (cytosol)
   Genes: fabZ

45. Enoyl-[acyl-carrier-protein] reductase (NADH) (n-C12:1), EC 1.3.1.9
   H+ + Nicotinamide adenine dinucleotide - reduced + Trans-3-cis-5-dodecenoyl-[acyl-carrier protein] -> Cis-dodec-5-enoyl-[acyl-carrier protein] (n-C12:1) + Nicotinamide adenine dinucleotide  (cytosol)
   Genes: fabK

46. 3-oxoacyl-[acyl-carrier-protein] synthase (n-C14:1), EC 2.3.1.41
   Cis-dodec-5-enoyl-[acyl-carrier protein] (n-C12:1) + H+ + Malonyl-[acyl-carrier protein] -> 3-oxo-cis-myristol-7-eoyl-[acyl-carrier protein] + Acyl carrier protein + CO2  (cytosol)
   Genes: fabF

47. 3-oxoacyl-[acyl-carrier-protein] reductase (n-C14:1), EC 1.1.1.100
   3-oxo-cis-myristol-7-eoyl-[acyl-carrier protein] + H+ + Nicotinamide adenine dinucleotide phosphate - reduced -> (R)-3-hydroxy-cis-myristol-7-eoyl-[acyl-carrier protein] + Nicotinamide adenine dinucleotide phosphate  (cytosol)
   Genes: fabG or WP_002579715.1 or WP_003427677.1

48. 3-hydroxyacyl-[acyl-carrier-protein] dehydratase (n-C14:1), EC 4.2.1.61
   (R)-3-hydroxy-cis-myristol-7-eoyl-[acyl-carrier protein] -> H2O + Trans-3-cis-7-myristoleoyl-[acyl-carrier protein]  (cytosol)
   Genes: fabZ

49. Enoyl-[acyl-carrier-protein] reductase (NADH) (n-C14:1), EC 1.3.1.9
   H+ + Nicotinamide adenine dinucleotide - reduced + Trans-3-cis-7-myristoleoyl-[acyl-carrier protein] -> Nicotinamide adenine dinucleotide + Cis-tetradec-7-enoyl-[acyl-carrier protein] (n-C14:1)  (cytosol)
   Genes: fabK

50. 3-oxoacyl-[acyl-carrier-protein] synthase (n-C16:1), EC 2.3.1.41
   H+ + Malonyl-[acyl-carrier protein] + Cis-tetradec-7-enoyl-[acyl-carrier protein] (n-C14:1) -> 3-oxo-cis-palm-9-eoyl-[acyl-carrier protein] + Acyl carrier protein + CO2  (cytosol)
   Genes: fabF

51. 3-oxoacyl-[acyl-carrier-protein] reductase (n-C16:1), EC 1.1.1.100
   3-oxo-cis-palm-9-eoyl-[acyl-carrier protein] + H+ + Nicotinamide adenine dinucleotide phosphate - reduced -> (R)-3-hydroxy-cis-palm-9-eoyl-[acyl-carrier protein] + Nicotinamide adenine dinucleotide phosphate  (cytosol)
   Genes: fabG or WP_002579715.1 or WP_003427677.1

52. 3-hydroxyacyl-[acyl-carrier-protein] dehydratase (n-C16:1), EC 4.2.1.61
   (R)-3-hydroxy-cis-palm-9-eoyl-[acyl-carrier protein] -> H2O + Trans-3-cis-9-palmitoleoyl-[acyl-carrier protein]  (cytosol)
   Genes: fabZ

53. Enoyl-[acyl-carrier-protein] reductase (NADH) (n-C16:1), EC 1.3.1.9
   H+ + Nicotinamide adenine dinucleotide - reduced + Trans-3-cis-9-palmitoleoyl-[acyl-carrier protein] -> Cis-hexadec-9-enoyl-[acyl-carrier protein] (n-C16:1) + Nicotinamide adenine dinucleotide  (cytosol)
   Genes: fabK

54. D-alanine-D-alanine ligase (reversible), EC 6.3.2.4
   2 D-Alanine + ATP <-> ADP + D-Alanyl-D-alanine + H+ + Phosphate  (cytosol)
   Genes: FF104_RS15165

55. UDP-N-acetylmuramoyl-L-alanyl-D-glutamyl-meso-2,6-diaminopimeloyl-D-alanyl-D-alanine synthetase, EC 6.3.2.10
   D-Alanyl-D-alanine + ATP + UDP-N-acetylmuramoyl-L-alanyl-D-gamma-glutamyl-meso-2,6-diaminopimelate -> ADP + H+ + Phosphate + UDP-N-acetylmuramoyl-L-alanyl-D-glutamyl-meso-2,6-diaminopimeloyl-D-alanyl-D-alanine  (cytosol)
   Genes: FF104_RS10930

56. Phospho-N-acetylmuramoyl-pentapeptide-transferase (meso-2,6-diaminopimelate), EC 2.7.8.13
   Undecaprenyl phosphate + UDP-N-acetylmuramoyl-L-alanyl-D-glutamyl-meso-2,6-diaminopimeloyl-D-alanyl-D-alanine -> Undecaprenyl-diphospho-N-acetylmuramoyl-L-alanyl-D-glutamyl-meso-2,6-diaminopimeloyl-D-alanyl-D-alanine + UMP  (cytosol)
   Genes: mraY

57. UDP-N-acetylglucosamine-N-acetylmuramyl-(pentapeptide)pyrophosphoryl-undecaprenol N-acetylglucosamine transferase, EC 2.4.1.227
   UDP-N-acetyl-D-glucosamine + Undecaprenyl-diphospho-N-acetylmuramoyl-L-alanyl-D-glutamyl-meso-2,6-diaminopimeloyl-D-alanyl-D-alanine -> H+ + Undecaprenyl-diphospho-N-acetylmuramoyl-(N-acetylglucosamine)-L-ala-D-glu-meso-2,6-diaminopimeloyl-D-ala-D-ala + UDP  (cytosol)
   Genes: FF104_RS15835 or WP_058141735.1

58. PBP substrate translocator
   Undecaprenyl-diphospho-N-acetylmuramoyl-(N-acetylglucosamine)-L-ala-D-glu-meso-2,6-diaminopimeloyl-D-ala-D-ala [cytosol] <-> Undecaprenyl-diphospho-N-acetylmuramoyl-(N-acetylglucosamine)-L-ala-D-glu-meso-2,6-diaminopimeloyl-D-ala-D-ala [extracellular space]
   Genes: FF104_RS10910

59. Murein polymerizing transglycosylase 2 (three linked units)
   Two linked disacharide pentapeptide murein units (uncrosslinked, middle of chain) + Undecaprenyl-diphospho-N-acetylmuramoyl-(N-acetylglucosamine)-L-ala-D-glu-meso-2,6-diaminopimeloyl-D-ala-D-ala -> H+ + Three linked disacharide pentapeptide murein units (uncrosslinked, middle of chain) + Undecaprenyl diphosphate  (extracellular space)
   Genes: WP_058141803.1

60. Murein crosslinking transpeptidase 1A:(A2pm->D-ala) (periplasm)
   Three linked disacharide pentapeptide murein units (uncrosslinked, middle of chain) -> 2 D-Alanine + Three disacharide linked murein units (pentapeptide crosslinked tetrapeptide (A2pm->D-ala) tetrapeptide corsslinked tetrapeptide (A2pm->D-ala)) (middle of chain)  (extracellular space)
   Genes: WP_043853352.1 or WP_058141803.1

61. Murein D,D-carboxypeptidase (murein5px4px4p) (periplasm), EC 3.4.16.4
   H2O + Three disacharide linked murein units (pentapeptide crosslinked tetrapeptide (A2pm->D-ala) tetrapeptide corsslinked tetrapeptide (A2pm->D-ala)) (middle of chain) -> D-Alanine + Three disacharide linked murein units (tetrapeptide crosslinked tetrapeptide (A2pm->D-ala) & tetrapeptide corsslinked tetrapeptide (A2pm->D-ala)) (middle of chain)  (extracellular space)
   Genes: WP_003406835.1 or WP_058141886.1

62. Undecaprenyl-diphosphatase (periplasm)
   H2O + Undecaprenyl diphosphate -> H+ + Phosphate + Undecaprenyl phosphate  (extracellular space)
   Genes: FF104_RS04790

63. Murein polymerizing transglycosylase
   2 Undecaprenyl-diphospho-N-acetylmuramoyl-(N-acetylglucosamine)-L-ala-D-glu-meso-2,6-diaminopimeloyl-D-ala-D-ala -> 2 H+ + Two linked disacharide pentapeptide murein units (uncrosslinked, middle of chain) + 2 Undecaprenyl diphosphate  (extracellular space)
   Genes: WP_058141803.1

64. Murein crosslinking transpeptidase 1A:(A2pm->D-ala) (periplasm)
   Two linked disacharide pentapeptide murein units (uncrosslinked, middle of chain) -> D-Alanine + Two disacharide linked murein units, pentapeptide crosslinked tetrapeptide (A2pm->D-ala) (middle of chain)  (extracellular space)
   Genes: WP_043853352.1 or WP_058141803.1

65. Murein D,D-carboxypeptidase (murein5px4p) (periplasm), EC 3.4.16.4
   H2O + Two disacharide linked murein units, pentapeptide crosslinked tetrapeptide (A2pm->D-ala) (middle of chain) -> D-Alanine + Two disacharide linked murein units, tetrapeptide corsslinked tetrapeptide (A2pm->D-ala) (middle of chain)  (extracellular space)
   Genes: WP_003406835.1 or WP_058141886.1

66. Murein crosslinking transpeptidase 1B:(A2pm->A2pm) (periplasm)
   Two linked disacharide pentapeptide murein units (uncrosslinked, middle of chain) -> D-Alanyl-D-alanine + Two disacharide linked murein units, pentapeptide corsslinked tripeptide (A2pm->A2pm) (middle of chain)  (extracellular space)
   Genes: WP_058141803.1

67. Murein D,D-carboxypeptidase (murein5p5p) (periplasm), EC 3.4.16.4
   H2O + Two linked disacharide pentapeptide murein units (uncrosslinked, middle of chain) -> D-Alanine + Two linked disacharide pentapeptide and tetrapeptide murein units (uncrosslinked, middle of chain)  (extracellular space)
   Genes: WP_003406835.1 or WP_058141886.1

68. Murein D,D-carboxypeptidase (murein5p4p) (periplasm), EC 3.4.16.4
   H2O + Two linked disacharide pentapeptide and tetrapeptide murein units (uncrosslinked, middle of chain) -> D-Alanine + Two linked disacharide tetrapeptide murein units (uncrosslinked, middle of chain)  (extracellular space)
   Genes: WP_003406835.1 or WP_058141886.1

69. Ethanolamine ammonia-lyase, EC 4.3.1.7
   Ethanolamine -> Acetaldehyde + Ammonium  (cytosol)

70. Fatty-acid-CoA thioesterase (tetradecanoate), EC 3.1.2.2
   H2O + Tetradecanoyl-CoA (n-C14:0CoA) -> Coenzyme A + H+ + Tetradecanoate (n-C14:0)  (cytosol)

71. Fatty-acid-CoA thioesterase (hexadecanoate), EC 3.1.2.22
   H2O + Palmitoyl-CoA (n-C16:0CoA) -> Coenzyme A + H+ + Hexadecanoate (n-C16:0)  (cytosol)

72. Fatty-acid-CoA ligase (dodecanoate transport via vectoral Co-A coupling)
   ATP [cytosol] + Coenzyme A [cytosol] + Dodecanoate (n-C12:0) [periplasm] + H+ [periplasm] -> AMP [cytosol] + Dodecanoyl-CoA (n-C12:0CoA) [cytosol] + H+ [cytosol] + Diphosphate [cytosol]

73. Fatty-acid-CoA ligase (tetradecenoate transport via vectoral Co-A coupling)
   ATP [cytosol] + Coenzyme A [cytosol] + H+ [periplasm] + Tetradecenoate (n-C14:1) [periplasm] -> AMP [cytosol] + H+ [cytosol] + Diphosphate [cytosol] + Tetradecenoyl-CoA (n-C14:1CoA) [cytosol]

74. Fatty-acid-CoA thioesterase (tetradecenoate)
   H2O + Tetradecenoyl-CoA (n-C14:1CoA) -> Coenzyme A + H+ + Tetradecenoate (n-C14:1)  (cytosol)

75. Fatty-acid-CoA ligase (hexadecenoate transport via vectoral Co-A coupling)
   ATP [cytosol] + Coenzyme A [cytosol] + H+ [periplasm] + Hexadecenoate (n-C16:1) [periplasm] -> AMP [cytosol] + H+ [cytosol] + Hexadecenoyl-CoA (n-C16:1CoA) [cytosol] + Diphosphate [cytosol]

76. Glucosamine-1-phosphate N-acetyltransferase, EC 2.3.1.157
   Acetyl-CoA + D-Glucosamine 1-phosphate -> N-Acetyl-D-glucosamine 1-phosphate + Coenzyme A + H+  (cytosol)
   Genes: WP_002582995.1 or WP_003423843.1

77. UDP-N-acetylglucosamine diphosphorylase, EC 2.7.7.23
   N-Acetyl-D-glucosamine 1-phosphate + H+ + UTP -> Diphosphate + UDP-N-acetyl-D-glucosamine  (cytosol)
   Genes: WP_002582995.1 or WP_003423843.1

78. UDP-N-acetylglucosamine 1-carboxyvinyltransferase, EC 2.5.1.7
   Phosphoenolpyruvate + UDP-N-acetyl-D-glucosamine -> Phosphate + UDP-N-acetyl-3-O-(1-carboxyvinyl)-D-glucosamine  (cytosol)
   Genes: FF104_RS00285 or WP_003412628.1

79. UDP-N-acetylenolpyruvoylglucosamine reductase, EC 1.3.1.98
   H+ + Nicotinamide adenine dinucleotide phosphate - reduced + UDP-N-acetyl-3-O-(1-carboxyvinyl)-D-glucosamine -> Nicotinamide adenine dinucleotide phosphate + UDP-N-acetylmuramate  (cytosol)
   Genes: WP_058141569.1

80. UDP-N-acetylmuramoyl-L-alanine synthetase, EC 6.3.2.8
   L-Alanine + ATP + UDP-N-acetylmuramate -> ADP + H+ + Phosphate + UDP-N-acetylmuramoyl-L-alanine  (cytosol)
   Genes: WP_002582998.1

81. UDP-N-acetylmuramoyl-L-alanyl-D-glutamate synthetase, EC 6.3.2.9
   ATP + D-Glutamate + UDP-N-acetylmuramoyl-L-alanine -> ADP + H+ + Phosphate + UDP-N-acetylmuramoyl-L-alanyl-D-glutamate  (cytosol)
   Genes: WP_058141665.1

82. UDP-N-acetylmuramoyl-L-alanyl-D-glutamyl-meso-2,6-diaminopimelate synthetase, EC 6.3.2.13
   Meso-2,6-Diaminoheptanedioate + ATP + UDP-N-acetylmuramoyl-L-alanyl-D-glutamate -> ADP + H+ + Phosphate + UDP-N-acetylmuramoyl-L-alanyl-D-gamma-glutamyl-meso-2,6-diaminopimelate  (cytosol)
   Genes: WP_024041121.1 or WP_058141815.1

83. Alpha-D-glucose cytidylyltransferase, EC 2.7.7.33
   CTP + D-Glucose 1-phosphate + H+ <-> Diphosphate + CDP-glucose  (cytosol)
   Genes: WP_058141719.1

84. CDP glucose 4 6 dehydratase, EC 4.2.1.45
   CDP-glucose -> H2O + CDP-4-dehydro-6-deoxy-D-glucose  (cytosol)

85. CDP 4 dehydro 6 deoxyglucose reductase
   H+ + Nicotinamide adenine dinucleotide - reduced + CDP-4-dehydro-6-deoxy-D-glucose -> H2O + Nicotinamide adenine dinucleotide + CDP-4-dehydro-3-6-dideoxy-D-glucose  (cytosol)

86. CDP abequose synthase
   H+ + Nicotinamide adenine dinucleotide - reduced + CDP-4-dehydro-3-6-dideoxy-D-glucose -> Nicotinamide adenine dinucleotide + CDP-abequose  (cytosol)

87. Abequosyl transferase
   CDP-abequose + Undecaprenyl diphosphate galactose-rhamnose-mannose -> CDP + H+ + Undecaprenyl diphosphate galactose-rhamnose-mannose-abequose  (cytosol)

88. O-antigen Acetyl-Transferase
   Acetyl-CoA + Undecaprenyl diphosphate galactose-rhamnose-mannose-abequose -> Coenzyme A + Undecaprenyl diphosphate galactose-rhamnose-mannose-abequose-acetyl  (cytosol)

89. Glucose-1-phosphate thymidylyltransferase, EC 2.7.7.24
   DTTP + D-Glucose 1-phosphate + H+ -> DTDPglucose + Diphosphate  (cytosol)
   Genes: WP_046057312.1 or WP_058141719.1 or WP_058142140.1

90. DTDPglucose 4,6-dehydratase, EC 4.2.1.46
   DTDPglucose -> DTDP-4-dehydro-6-deoxy-D-glucose + H2O  (cytosol)
   Genes: FF104_RS02555 or WP_058142137.1

91. DTDP-4-dehydrorhamnose 3,5-epimerase, EC 5.1.3.13
   DTDP-4-dehydro-6-deoxy-D-glucose -> DTDP-4-dehydro-6-deoxy-L-mannose  (cytosol)
   Genes: WP_046057311.1 or WP_058142139.1

92. DTDP-4-dehydrorhamnose reductase, EC 1.1.1.133
   DTDP-4-dehydro-6-deoxy-L-mannose + H+ + Nicotinamide adenine dinucleotide phosphate - reduced -> DTDP-L-rhamnose + Nicotinamide adenine dinucleotide phosphate  (cytosol)
   Genes: WP_003423448.1 or WP_058142138.1

93. Rhamnosyl transferase
   DTDP-L-rhamnose + Undecaprenyl diphosphate galactose -> DTDP + H+ + Undecaprenyl diphosphate galactose-rhamnose  (cytosol)

94. Mannosyl transferase
   GDP-D-mannose + Undecaprenyl diphosphate galactose-rhamnose -> GDP + H+ + Undecaprenyl diphosphate galactose-rhamnose-mannose  (cytosol)

95. UTP-glucose-1-phosphate uridylyltransferase (irreversible), EC 2.7.7.9
   D-Glucose 1-phosphate + H+ + UTP -> Diphosphate + UDPglucose  (cytosol)
   Genes: WP_003428946.1

96. UDPglucose 6-dehydrogenase, EC 1.1.1.22
   H2O + 2 Nicotinamide adenine dinucleotide + UDPglucose -> 3 H+ + 2 Nicotinamide adenine dinucleotide - reduced + UDP-D-glucuronate  (cytosol)
   Genes: FF104_RS01230 or WP_058142146.1

97. Glutamine-fructose-6-phosphate transaminase, EC 2.6.1.16
   D-Fructose 6-phosphate + L-Glutamine -> D-Glucosamine 6-phosphate + L-Glutamate  (cytosol)
   Genes: glmS

98. Phosphoglucosamine mutase, EC 5.4.2.10
   D-Glucosamine 1-phosphate <-> D-Glucosamine 6-phosphate  (cytosol)
   Genes: glmM

99. Glutamate racemase, EC 5.1.1.3
   D-Glutamate <-> L-Glutamate  (cytosol)
   Genes: WP_002583054.1

100. Murein D,D-carboxypeptidase (murein5p3p) (periplasm), EC 3.4.16.4
   H2O + Two linked disacharide pentapeptide and tripeptide murein units (uncrosslinked, middle of chain) -> D-Alanine + Two linked disacharide tetrapeptide and tripeptide murein units (uncrosslinked, middle of chain)  (extracellular space)
   Genes: WP_003406835.1 or WP_058141886.1

101. Undecaprenyl-diphosphatase
   H2O + Undecaprenyl diphosphate -> H+ + Phosphate + Undecaprenyl phosphate  (cytosol)
   Genes: FF104_RS04790 or WP_058141844.1

102. Undecaprenol-phosphate galactosephosphotransferase
   2 H+ + Undecaprenyl phosphate + UDPgalactose -> UMP + Undecaprenyl diphosphate galactose  (cytosol)

103. GDP-mannose phyrophosphatase, EC 3.6.1.21
   GDP-D-mannose + H2O -> GMP + 2 H+ + D-Mannose 1-phosphate  (cytosol)

104. Mannose-1-phosphate guanylyltransferase (GDP), EC 2.7.7.22
   GDP + H+ + D-Mannose 1-phosphate -> GDP-D-mannose + Phosphate  (cytosol)
   Genes: WP_002582748.1 or FF104_RS03940

Genes: fabZ, fabG, WP_002579715.1, WP_003427677.1, fabF, FF104_RS15165, fabK, WP_002582995.1, WP_003423843.1, WP_058141719.1, WP_046057312.1, WP_058142140.1, WP_003428946.1, glmS, WP_002583054.1, WP_002582748.1, FF104_RS03940, WP_043853352.1, WP_058141803.1, WP_003406835.1, WP_058141886.1, mraY, glmM, WP_046057311.1, WP_058142139.1, WP_003423448.1, WP_058142138.1, FF104_RS02555, WP_058142137.1, WP_024041121.1, WP_058141815.1, FF104_RS10910, FF104_RS00285, WP_003412628.1, FF104_RS15835, WP_058141735.1, WP_058141665.1, WP_002582998.1, WP_058141569.1, FF104_RS04790, WP_058141844.1, FF104_RS01230, WP_058142146.1, FF104_RS10930

Subsystem: Cell Envelope Biosynthesis